One subsystem of EMBL GEMs Alistipes timonensis JC136 DSM 25383, a genome-scale metabolic model of Alistipes timonensis JC136 DSM 25383: 4 reactions and 4 genes.
The model file names no subsystems; reactions are grouped by the subsystem or pathway that their identifiers have in BiGG, VMH, KEGG or MetaCyc, so a group may be only a fragment of its pathway.

- AMP + Inorganic triphosphate ⇌ ADP + Diphosphate in the cytosol. Adenylate kinase (Inorganic triphosphate) (EC 2.7.4.3), encoded by BLU78_RS10365.
- CMP + H+ + H2O → Ammonium + UMP in the cytosol. CMP deaminase (EC 3.5.4.12), encoded by BLU78_RS03360.
- ATP + Ammonium + UTP → ADP + CTP + 2 H+ + Phosphate in the cytosol. CTP synthase  NH3 (EC 6.3.4.2), encoded by BLU78_RS12150.
- H+ + H2O + 5-Methylcytosine ⇌ Ammonium + Thymine in the cytosol. 5-Methylcytosine aminohydrolase (EC 3.5.4.1), encoded by BLU78_RS12605.

Genes: BLU78_RS10365, BLU78_RS03360, BLU78_RS12150, BLU78_RS12605

Subsystem: Nucleotide Metabolism